One subsystem of blankName (saracardoso/Metabolic_Models), a genome-scale metabolic model of Homo sapiens: 53 reactions and 40 genes.

reaction | equation | compartment | EC | gene rule | PMID
MAR04681 | H+ + phenylalanine => CO2 + phenethylamine | cytosol | 4.1.1.28 | DDC | - Closed in the default model.
MAR04682 | H2O + O2 + phenethylamine => H+ + H2O2 + NH3 + phenylacetaldehyde | cytosol | 1.4.3.4, 1.4.3.21 | AOC1 or MAOB or AOC3 or AOC2 or MAOA | - Closed in the default model.
MAR04683 | H2O + NAD+ + phenylacetaldehyde => 2 H+ + NADH + phenylacetate | cytosol | 1.2.1.5, 1.2.1.39 | ALDH3B1 or ALDH3A1 or ALDH3B2 or ALDH1A3 | 15230339 Closed in the default model.
MAR04686 | 2 H+ + NADPH + phenylacetate => H2O + NADP+ + phenylacetaldehyde | cytosol | 1.2.1.5 | ALDH3B1 or ALDH3A1 or ALDH3B2 or ALDH1A3 | 17379813, 18621017 Closed in the default model.
Formation of Tyraminium | H+ + NADPH + O2 + phenethylamine => H2O + NADP+ + tyramine | cytosol | - | - | 23683503 Closed in the default model.
MAR08535 | PAPS + tyramine => H+ + PAP + tyramine-O-sulfate | cytosol | 2.8.2.1 | SULT1A1 or SULT1A2 or SULT1A4 or SULT1A3 | - Closed in the default model.
Formation of Dopamine | H+ + NADPH + O2 + tyramine => dopamine + H2O + NADP+ | cytosol | - | - | 23683503 Closed in the default model.
MAR07689 | dopamine + PAPS => dopamine-3-O-sulfate + H+ + PAP | cytosol | 2.8.2.1 | SULT1A1 or SULT1A2 or SULT1A4 or SULT1A3 | -
Dopamine 4-O-Sulfotransferase | dopamine + PAPS => H+ + PAP + Dopamine 4-O-Sulphate | cytosol | 2.8.2.1 | SULT1A1 or SULT1A3 | 23683503
Dopamine 4-O-Glucuronidation | dopamine + UDP-glucuronate => H+ + UDP + Dopamine-4-O-Glucuronide | cytosol | 2.4.1.17 | (CHPF and CHSY1) or CSGALNACT1 or CSGALNACT2 or CHSY3 | 19116261 Closed in the default model.
Dopamine 3-O-Glucuronidation | dopamine + UDP-glucuronate => H+ + UDP + Dopamine-3-O-Glucuronide | cytosol | 2.4.1.17 | (CHPF and CHSY1) or CSGALNACT1 or CSGALNACT2 or CHSY3 | 23683503 Closed in the default model.
Tyrosinase: Dopamine Oxidation | 2 dopamine + O2 => 2 dopamine-O-quinone + 2 H2O | cytosol | 1.14.18.1 | TYR | 10563835
Dopamine-O-Quinone Cysteine Addition | cysteine + dopamine-O-quinone => 5-S-Cysteinyldopamine | cytosol | - | - | 9952424 Closed in the default model.
MAR04702 | homogentisate + NADPH + O2 => CO2 + gentisate aldehyde + H2O + NADP+ | cytosol | 4.1.1.- | - | -
MAR04703 | gentisate aldehyde + H2O + NAD+ => 2,5-dihydroxybenzoate + 2 H+ + NADH | cytosol | 1.2.1.29 | AOX1 | 11569919, 16143537 Closed in the default model.
MAR04704 | gentisate aldehyde + H2O + O2 => 2,5-dihydroxybenzoate + H+ + H2O2 | cytosol | 1.2.3.1 | AOX1 | 11569919, 16143537
MAR07701 | H+ + NADPH + O2 => H2O2 + NADP+ | cytosol | 1.11.1.-, 1.6.3.1 | DUOX1 or DUOX2 | - Closed in the default model.
MAR08094 | noradrenaline + PAPS => H+ + norepinephrine sulfate + PAP | cytosol | - | SULT1A3 | -
MAR08529 | H2O + methylamine + O2 => formaldehyde + H+ + H2O2 + NH3 | cytosol | 1.4.3.6, 1.4.3.21, 1.4.3.22 | AOC1 or AOC3 or AOC2 | - Closed in the default model.
MAR03935 | formaldehyde + GSH <=> hydroxymethylglutathione | cytosol | 4.4.1.22 | HMGCL | -
MAR08530 | formaldehyde + GSH + NAD+ => formylglutathione + H+ + NADH | cytosol | 1.1.1.1 | ADHFE1 or ADH6 or ADH1A or ADH7 or ADH1B or ADH5 or ADH4 or ADH1C | - Closed in the default model.
MAR08534 | PAPS + triiodothyronine => 3,5,3-triiodothyronine-4-sulfate + H+ + PAP | cytosol | 2.8.2.1 | SULT1A1 or SULT1A2 or SULT1A4 or SULT1A3 | - Closed in the default model.
MAR08537 | O2 + tetrahydrobiopterin + tyrosine => 4alpha-hydroxytetrahydrobiopterin + L-dopa | cytosol | 1.14.16.2 | TH | - Closed in the default model.
MAR08542 | 2 L-dopa + O2 => 2 H2O + 2 L-dopaquinone | cytosol | 1.14.18.1 | TYR | -
MAR08541 | O2 + 2 tyrosine => 2 L-dopa | cytosol | 1.14.18.1 | TYR | - Closed in the default model.
Methylamine Oxidase | H2O + methylamine + O2 => formaldehyde + H2O2 + NH4+ | cytosol | 1.4.3.6 | AOC1 or AOC3 or AOC2 | 11136547, 14715500, 9131641 Closed in the default model.
Acetylation of Tyrosine | acetyl-CoA + tyrosine => CoA + H+ + N-Acetyl-Tyrosine | mitochondria | 2.3.1.1 | - | 7705801, 2507878, 11005799 Closed in the default model.
Alternative Route for Formation of Succinylacetone, from Fumarylacetoacetate | fumarylacetoacetate + H+ + NADH => NAD+ + Succinyl-Acetoacetate | cytosol | - | - | 270706, 8790725, 12052898, 16448836, 7246125, 8776026
Alternative Route for Formation of Succinylacetone, from Succinyl-Acetoacetate | H+ + Succinyl-Acetoacetate => CO2 + Succinylacetone | cytosol | - | - | 270706, 8790725, 12052898, 16448836, 7246125, 8776026
Alternative Route for Formation of Succinylacetone, from Maleylacetoacetate | 4-maleylacetoacetate + H+ + NADH => NAD+ + Succinyl-Acetoacetate | cytosol | - | - | 270706, 8790725, 12052898, 16448836, 7246125, 8776026 Closed in the default model.
Formation of Vanilpyruvic Acid from Vanilalanine | 3-O-methyldopa + AKG <=> glutamate + Vanilpyruvic Acid | cytosol | 2.6.1.2 | GPT2 or GPT | -
Formation of Vanil-Lactate | H+ + NADH + Vanilpyruvic Acid <=> NAD+ + Vanil-Lactate | cytosol | - | - | -
Acetylation of 3-Methoxy-Tyrosine | acetyl-CoA + 3-O-methyldopa => CoA + H+ + N-Acetylvanilalanine | mitochondria | - | - | - Closed in the default model.
3, 4-Dihydroxyphenylethanol:NADP+ Reductase | 3,4-dihydroxyphenylacetaldehyde + H+ + NADPH => NADP+ + 3,4-Dihydroxyphenylethanol | cytosol | 1.1.1.2 | AKR1A1 | 10797558
Gamma-Glutamyltransferase | H2O + 5-S-glutathionyl-L-dopa => glutamate + 5-S-Cysteinylglycine Dopa | extracellular | 2.3.2.2 | GGT5 | 9195564 Closed in the default model.
Cysteinylglycine Dipeptidase | H2O + 5-S-Cysteinylglycine Dopa => glycine + 5-S-cysteinyldopa | extracellular | - | - | 9195564 Closed in the default model.
MAR04685 | H2O + NAD+ + phenylacetaldehyde => 2 H+ + NADH + phenylacetate | mitochondria | 1.2.1.5, 1.2.1.39 | ALDH3B1 or ALDH3A1 or ALDH3B2 or ALDH1A3 | 15230339 Closed in the default model.
MAR04687 | 2 H+ + NADPH + phenylacetate => H2O + NADP+ + phenylacetaldehyde | mitochondria | 1.2.1.5 | ALDH3B1 or ALDH3A1 or ALDH3B2 or ALDH1A3 | 17379813, 18621017 Closed in the default model.
MAR06988 | 2 H+ + H2O2 + 2 iodide => 2 H2O + iodine | cytosol | 1.11.1.8 | TPO | -
MAR08543 | 3-iodo-L-tyrosine + iodine => 3,5-diiodo-L-tyrosine + H+ + iodide | cytosol | 1.11.1.8 | TPO | -
MAR08544 | iodine + tyrosine => 3-iodo-L-tyrosine + H+ + iodide | cytosol | 1.11.1.8 | TPO | -
MAR08533 | 2 2-carboxy-2,3-dihydro-5,6-dihydroxyindole + O2 => 2 H2O + 2 L-dopachrome | cytosol | 1.14.18.1 | TYR | - Closed in the default model.
MAR09733 | H+ + L-dopachrome => CO2 + 5,6-dihydroxyindole | cytosol | - | - | - Closed in the default model.
MAR09734 | O2 + 2 5,6-dihydroxyindole => 2 H2O + 2 indole-5,6-quinone | cytosol | 1.14.18.1 | TYR | - Closed in the default model.
MAR08540 | 5,6-dihydroxyindole-2-carboxylate + O2 + indole-5,6-quinone => H2O + eumelanin | cytosol | - | - | - Closed in the default model.
RE3198C | H+ + L-dopachrome + NADH => 2-carboxy-2,3-dihydro-5,6-dihydroxyindole + NAD+ | cytosol | - | - | 11744399 Closed in the default model.
L-Dopachrome Decarboxylation | H+ + L-dopachrome => CO2 + dopaminochrome | cytosol | - | - | 23683503 Closed in the default model.
Tyrosinase: 5, 6-Dihydroxyindole Oxygen Oxidoreductase | 2 dopaminochrome + O2 => 2 H2O + 2 indole-5,6-quinone | cytosol | 1.14.18.1 | TYR | 24548101 Closed in the default model.
Leukoaminochrome Autoxidation | leukoaminochrome + O2 => H2O2 + 2,3-Dihydro-1H-Indole-5,6-Dione | cytosol | - | - | 22966478
Dt-Diaphorase: NADP Quinone Oxireductase | H+ + NADPH + 2,3-Dihydro-1H-Indole-5,6-Dione => leukoaminochrome + NADP+ | cytosol | - | NQO1 | 22966478 Closed in the default model.
Dt-Diaphorase: NAD Quinone Oxireductase | H+ + NADH + 2,3-Dihydro-1H-Indole-5,6-Dione => leukoaminochrome + NAD+ | cytosol | - | NQO1 | 22966478 Closed in the default model.
2, 3-Dihydro-1H-Indole-5, 6-Dione Tautomerization | 2,3-Dihydro-1H-Indole-5,6-Dione => dopaminochrome | cytosol | - | - | - Closed in the default model.
2, 3-Dihydro-1H-Indole-5, 6-Dione Glutathione Conjugation | GSH + 2,3-Dihydro-1H-Indole-5,6-Dione <=> 4-S-Glutathionyl-5,6-Dihydroxyindoline | cytosol | 2.5.1.18 | GSTM2 | 24548101

Subsystem: Tyrosine metabolism